Organism: Prevotella nigrescens ATCC 33563
Category: Metabolite Pathway / Metabolic
Propagated by homology from SMP0001001

Description:
The biosynthesis of shikimate starts with D-Erythrose-4-phosphate getting transformed into 3-deoxy-D-arabino-heptulosonate-7-phosphate through a phospho-2-dehydro-3-deoxyheptonate aldolase. This is followed by a 3-dehydroquinate synthase converting the 3-deoxy-D-arabino-heptulosonate-7-phosphate into a 3-dehydroquinate which in turn is conveted to 3-dehydroshikimate through a 3-dehydroquinate dehydratase. A this point 3-dehydroshikimate can be turned into Shikimic acid through 2 different reactions involving an NADPH driven Quinate/shikimate dehydrogenase or a NADPH driven shikimate dehydrogenase 2. Shikimate can also be transported through a shikimate:H+ symporter.

Pathway: Secondary Metabolites: Shikimate Pathway (SMP0466983)